Acarbose and validamycin biosynthesis - Campylobacter jejuni subsp. jejuni 81116
KEGG pathway cju00525
Organism: Campylobacter jejuni subsp. jejuni 81116 (Prokaryotes > Bacteria > Campylobacterota > Campylobacter)
Genes are placed on KEGG's reference pathway by orthology. The organism may not use every step.
Class: Metabolism > Biosynthesis of other secondary metabolites

Reactions
  D-Glucose 1-phosphate => dTDP-glucose. dTTP + D-Glucose 1-phosphate <=> Diphosphate + dTDP-glucose (R02328, EC 2.7.7.24). Catalysed by glucose-1-phosphate thymidylyltransferase: C8J_1076.
  dTDP-glucose => dTDP-4-oxo-6-deoxy-D-glucose. dTDP-glucose <=> dTDP-4-oxo-6-deoxy-D-glucose + H2O (R06513, EC 4.2.1.46). Catalysed by dTDP-glucose 4,6-dehydratase: C8J_1077.
